One subsystem of 1234380.3 (emmamglass/Bacterial_Pathogens_GENRE_Database), a genome-scale metabolic model of Cutibacterium acnes C1: 17 reactions and 18 genes.
The model file names no subsystems; reactions are grouped by the subsystem or pathway that their identifiers have in BiGG, VMH, KEGG or MetaCyc, so a group may be only a fragment of its pathway.
Gene identifiers with a prefix, such as pak:HMPREF0675_3297, appear to be sequence matches in KEGG and can belong to other species.

1. N-Methylhistamine:Oxygen Oxidoreductase (Deaminating) (Copper-Containing), EC 1.4.3.4
   3-Methylhistamine + H2O + O2 => Methylimidazoleacetaldehyde + NH3 + H2O2  (cytosol)
   Genes: pak:HMPREF0675_3297

2. Imidazole acetaldehyde:NAD+ oxidoreductase, EC 1.2.1.3
   Imidazole acetaldehyde + H2O + NAD <=> 4-Imidazoleacetate + NADH + 2 H+  (cytosol)
   Genes: sld:T261_0279

3. Phosphoribosyladenosine Triphosphate:Pyrophosphate Phosphoribosyltransferase, EC 2.4.2.17
   ATP + PRPP => PPi + H+ + Phosphoribosyl-ATP  (cytosol)
   Genes: pak:HMPREF0675_4470

4. Phosphoribosyl-Atp Pyrophosphatase, EC 3.6.1.31
   Phosphoribosyl-ATP + H2O => PPi + 2 H+ + Phosphoribosyl-AMP  (cytosol)
   Genes: pak:HMPREF0675_4471

5. 1-(5-phospho-D-ribosyl)-AMP 1,6-hydrolase, EC 3.5.4.19
   Phosphoribosyl-AMP + H2O <=> phosphoribosylformiminoaicar-phosphate  (cytosol)
   Genes: pak:HMPREF0675_4188

6. 1-(5-Phosphoribosyl)-5-[(5-Phosphoribosylamino)Methylideneamino]Imidazole-4-Carboxamide Ketol-Isomerase, EC 5.3.1.16
   phosphoribosylformiminoaicar-phosphate <=> phosphoribulosylformimino-AICAR-phosphate  (cytosol)
   Genes: dau:Daud_1623

7. GLUTAMIDOTRANS-RXN, EC 2.4.2.-, 4.1.3.-, 4.3.2.10
   phosphoribulosylformimino-AICAR-phosphate + L-Glutamine => D-erythro-imidazol-glycerol-phosphate + L-Glutamate + H+ + AICAR  (cytosol)
   Genes: pac:PPA1376 or pak:HMPREF0675_4216

8. 5-Amino-2-oxopentanoate:2-oxoglutarate aminotransferase, EC 2.6.1.9
   imidazole acetol-phosphate + L-Glutamate <=> L-histidinol-phosphate + 2-Oxoglutarate  (cytosol)
   Genes: pak:HMPREF0675_4214 or pav:TIA2EST22_00160

9. HISTIDPHOS-RXN, EC 3.1.3.15
   H2O + L-histidinol-phosphate => Phosphate + L-Histidinol  (cytosol)
   Genes: pac:PPA1271

10. Histidinol dehydrogenase, EC 1.1.1.23
   L-Histidinol + NAD <=> NADH + H+ + L-Histidinal  (cytosol)
   Genes: pav:TIA2EST22_05720

11. Histidinal dehydrogenase, EC 1.1.1.23
   L-Histidinal + H2O + NAD <=> L-Histidine + NADH + 2 H+  (cytosol)
   Genes: pav:TIA2EST22_05720

12. L-Histidine Ammonia-Lyase (Urocanate-Forming), EC 4.3.1.3
   L-Histidine => Urocanate + NH3  (cytosol)
   Genes: pac:PPA2170

13. 4,5-Dihydro-4-oxo-5-imidazolepropanoate hydro-lyase, EC 4.2.1.49
   4-Imidazolone-5-propanoate <=> H2O + Urocanate  (cytosol)
   Genes: paw:PAZ_c22470

14. N-Formyl-L-glutamate amidohydrolase, EC 3.5.1.68
   N-Formyl-L-glutamate + H2O <=> L-Glutamate + Formate  (cytosol)

15. D-erythro-1-(Imidazol-4-yl)glycerol 3-phosphate hydro-lyase, EC 4.2.1.19
   D-erythro-imidazol-glycerol-phosphate => H2O + imidazole acetol-phosphate  (cytosol)
   Genes: pak:HMPREF0675_4215

16. 4-imidazolone-5-propanoate amidohydrolase, EC 3.5.2.7
   4-Imidazolone-5-propanoate + H2O => N-Formimino-L-glutamate  (cytosol)
   Genes: pacc:PAC1_11030

17. N-Formimino-L-glutamate iminohydrolase, EC 3.5.3.13
   N-Formimino-L-glutamate + H2O <=> N-Formyl-L-glutamate + NH3  (cytosol)
   Genes: scu:SCE1572_07080 or mno:Mnod_1040

Subsystem: Histidine metabolism